Lactobacillus plantarum strain Nizo2766 (Tjmoutinho/Lactobacillus): Glycerophospholipid metabolism
Organism: Lactiplantibacillus plantarum
10 reactions and 10 genes.
The model file names no subsystems; reactions are grouped by the subsystem or pathway that their identifiers have in BiGG, VMH, KEGG or MetaCyc, so a group may be only a fragment of its pathway.

1. sn-Glycero-3-phosphocholine glycerophosphohydrolase (rxn00758_c), EC 3.1.4.2, 3.1.4.46
   H2O + Glycerophosphocholine → H+ + Glycerol-3-phosphate + Choline  (cytosol)
   Genes: 1590_._212_._peg_._2434 or 1590_._212_._peg_._3047 or 1590_._212_._peg_._606

2. sn-Glycerol-3-phosphate:oxygen 2-oxidoreductase (rxn00614_c), EC 1.1.3.21
   O2 + Glycerol-3-phosphate → H2O2 + Glycerone-phosphate  (cytosol)
   Genes: 1590_._212_._peg_._644

3. sn-Glycerol-3-phosphate:NADP+ 2-oxidoreductase (rxn00612_c), EC 1.1.1.94
   NADP + Glycerol-3-phosphate ⇌ NADPH + H+ + Glycerone-phosphate  (cytosol)
   Genes: 1590_._212_._peg_._3111 or 1590_._212_._peg_._3111

4. sn-Glycerol-3-phosphate:NAD+ 2-oxidoreductase (rxn00611_c), EC 1.1.1.8, 1.1.1.94
   NAD + Glycerol-3-phosphate ⇌ NADH + H+ + Glycerone-phosphate  (cytosol)
   Genes: 1590_._212_._peg_._3111 or 1590_._212_._peg_._3111

5. Acyl-CoA:glycerone-phosphate O-acyltransferase (rxn05919_c), EC 2.3.1.42
   Glycerone-phosphate + Acyl-CoA ⇌ CoA + Acylglycerone phosphate  (cytosol)
   Genes: 1590_._212_._peg_._3014

6. sn-Glycero-3-phosphoethanolamine glycerophosphohydrolase (rxn01073_c), EC 3.1.4.2, 3.1.4.46
   H2O + Glycerophosphoethanolamine ⇌ H+ + Glycerol-3-phosphate + Aminoethanol  (cytosol)
   Genes: 1590_._212_._peg_._2434 or 1590_._212_._peg_._3047 or 1590_._212_._peg_._606

7. CTP:sn-glycerol-3-phosphate cytidylyltransferase (rxn00621_c), EC 2.7.7.39
   CTP + Glycerol-3-phosphate ⇌ PPi + CDPglycerol  (cytosol)
   Genes: 1590_._212_._peg_._1401

8. ethanolamine ammonia-lyase (acetaldehyde-forming) (rxn00539_c), EC 4.3.1.7
   Aminoethanol ⇌ NH3 + Acetaldehyde  (cytosol)
   Genes: 1590_._212_._peg_._397

9. ATP:choline phosphotransferase (rxn00751_c), EC 2.7.1.32
   ATP + Choline ⇌ ADP + H+ + Phosphocholine  (cytosol)
   Genes: 1590_._212_._peg_._1734

10. CTP:ethanolamine-phosphate cytidylyltransferase (rxn01479_c), EC 2.7.7.14
   CTP + Phosphoethanolamine ⇌ PPi + CDPethanolamine  (cytosol)
   Genes: 1590_._212_._peg_._2475